One subsystem of Path2Models BMID000000142188, a genome-scale metabolic model of Calothrix sp. PCC 7507: 3 reactions and 7 genes.
The model assigns no subsystems; reactions are grouped by the KEGG pathway of their KEGG reaction, so a group may be only a fragment of its pathway. Arrows are two-way because the pipeline did not curate directions.

1. reduced ferredoxin:acetylene oxidoreductase (ATP-hydrolysing), EC 1.18.6.1
   2 H(+) + reduced ferredoxin + H2O + ATP + acetylene ⇌ oxidized ferredoxin + ADP + phosphate + ethene  (intracellular)
   Genes: Cal7507_0082 or Cal7507_0083 or Cal7507_0113 or Cal7507_0120 or Cal7507_5523

2. trans-3-Chloro-2-propene-1-ol:NAD+ oxidoreductase, EC 1.1.1.1
   H(+) + NADH(2-) + trans-3-Chloroallyl aldehyde ⇌ 3-chloroprop-2-en-1-ol + NAD(+)  (intracellular)
   Genes: Cal7507_2793 or Cal7507_3911

3. cis-3-chloro-2-propene-1-ol:NAD+ oxidoreductase, EC 1.1.1.1
   H(+) + NADH(2-) + cis-3-Chloroallyl aldehyde ⇌ cis-3-chloroprop-2-en-1-ol + NAD(+)  (intracellular)
   Genes: Cal7507_2793 or Cal7507_3911

Genes: Cal7507_0082, Cal7507_0083, Cal7507_0113, Cal7507_0120, Cal7507_5523, Cal7507_2793, Cal7507_3911

Subsystem: Chloroalkane and chloroalkene degradation